One subsystem of 87541.3 (emmamglass/ProbioticsAndWomensHealth), a genome-scale metabolic model of Aerococcus christensenii: 8 reactions and 11 genes.
The model file names no subsystems; reactions are grouped by the subsystem or pathway that their identifiers have in BiGG, VMH, KEGG or MetaCyc, so a group may be only a fragment of its pathway.
Gene identifiers with a prefix, such as acg:AWM71_06125, appear to be sequence matches in KEGG and can belong to other species.

1. Thiamin Hydrolase, EC 3.5.99.2
   Toxopyrimidine + 4-Methyl-5--2-hydroxyethyl-thiazole => Thiamin + H2O  (cytosol)
   Genes: acg:AWM71_06125 or bprs:CK3_22260

2. Thiamine Pyrophosphokinase, EC 2.7.6.2
   ATP + Thiamin <=> AMP + TPP + H+  (cytosol)
   Genes: acg:AWM71_01585

3. Thiamin Diphosphate Phosphohydrolase, EC 3.6.1.15
   TPP + H2O <=> Phosphate + H+ + Thiamine phosphate  (cytosol)
   Genes: psuu:Psuf_007680 or acg:AWM71_01595

4. Rxnqt-4191.D, EC 3.1.3.-, 3.1.3.100, 3.1.3.2
   Thiamine phosphate + H2O => Phosphate + H+ + Thiamin  (cytosol)
   Genes: psuu:Psuf_007680 or acg:AWM71_01595

5. Tmp-Ppase, EC 2.5.1.3
   4-Amino-2-methyl-5-diphosphomethylpyrimidine + H+ + 4-Methyl-5--2-phosphoethyl-thiazole <=> PPi + Thiamine phosphate  (cytosol)
   Genes: gtn:GTNG_1362 or acg:AWM71_06110

6. Hydroxyethylthiazole Kinase, EC 2.7.1.50
   ATP + 4-Methyl-5--2-hydroxyethyl-thiazole <=> 4-Methyl-5--2-phosphoethyl-thiazole + ADP + H+  (cytosol)
   Genes: acg:AWM71_03855 or acg:AWM71_01315 or acg:AWM71_06135

7. Hydroxymethylpyrimidine Kinase (Phosphorylating), EC 2.7.1.49
   ATP + Toxopyrimidine <=> ADP + H+ + 4-Amino-5-phosphomethyl-2-methylpyrimidine  (cytosol)
   Genes: acg:AWM71_06120

8. Hydroxymethylpyrimidine Phosphokinase, EC 2.7.4.7
   4-Amino-5-phosphomethyl-2-methylpyrimidine + ATP <=> ADP + 4-Amino-2-methyl-5-diphosphomethylpyrimidine  (cytosol)
   Genes: acg:AWM71_06120

Genes: acg:AWM71_06125, bprs:CK3_22260, acg:AWM71_03855, acg:AWM71_01315, acg:AWM71_06135, psuu:Psuf_007680, acg:AWM71_01595, acg:AWM71_01585, gtn:GTNG_1362, acg:AWM71_06110, acg:AWM71_06120

Subsystem: Thiamine metabolism